A KEGG organism pathway
Organism: Synechococcus sp. CC9605 (Prokaryotes > Bacteria > Cyanobacteriota > Synechococcus)
Genes are placed on KEGG's reference pathway by orthology. The organism may not use every step.

Reaction sequence 1
Step 1: CO2 + D-Ribulose 1,5-bisphosphate <=> 3-Phospho-D-glycerate. D-Ribulose 1,5-bisphosphate + CO2 + H2O <=> 2 3-Phospho-D-glycerate (R00024, EC 4.1.1.39). Catalysed by ribulose-bisphosphate carboxylase large chain: Syncc9605_0752; ribulose-bisphosphate carboxylase small chain: Syncc9605_0753.
Step 2: 3-Phospho-D-glycerate <=> 3-Phospho-D-glyceroyl phosphate. ATP + 3-Phospho-D-glycerate <=> ADP + 3-Phospho-D-glyceroyl phosphate (R01512, EC 2.7.2.3). Catalysed by phosphoglycerate kinase: Syncc9605_2459.
Step 3: 3-Phospho-D-glyceroyl phosphate <=> D-Glyceraldehyde 3-phosphate. D-Glyceraldehyde 3-phosphate + Orthophosphate + NAD+ <=> 3-Phospho-D-glyceroyl phosphate + NADH + H+ (R01061, EC 1.2.1.59). Catalysed by glyceraldehyde-3-phosphate dehydrogenase (NAD(P)+) (phosphorylating): Syncc9605_0030. Alternatively: D-Glyceraldehyde 3-phosphate + Orthophosphate + NADP+ <=> 3-Phospho-D-glyceroyl phosphate + NADPH + H+ (R01063, EC 1.2.1.59). Catalysed by glyceraldehyde-3-phosphate dehydrogenase (NAD(P)+) (phosphorylating): Syncc9605_0030.
Step 4: D-Glyceraldehyde 3-phosphate <=> Glycerone phosphate (R01015, EC 5.3.1.1). Catalysed by triosephosphate isomerase (TIM): Syncc9605_1825.
Step 5: D-Glyceraldehyde 3-phosphate + Glycerone phosphate <=> D-Fructose 1,6-bisphosphate. D-Fructose 1,6-bisphosphate <=> Glycerone phosphate + D-Glyceraldehyde 3-phosphate (R01068, EC 4.1.2.13). Catalysed by fructose-bisphosphate aldolase, class II: Syncc9605_1857.
Step 6: D-Fructose 1,6-bisphosphate <=> D-Fructose 6-phosphate. D-Fructose 1,6-bisphosphate + H2O <=> D-Fructose 6-phosphate + Orthophosphate (R00762, EC 3.1.3.11). Catalysed by fructose-1,6-bisphosphatase II / sedoheptulose-1,7-bisphosphatase: Syncc9605_1253.
Step 7: D-Fructose 6-phosphate + D-Glyceraldehyde 3-phosphate <=> D-Erythrose 4-phosphate + D-Xylulose 5-phosphate (R01067, EC 2.2.1.1). Catalysed by transketolase: Syncc9605_0124.
Step 8: D-Erythrose 4-phosphate + Glycerone phosphate <=> Sedoheptulose 1,7-bisphosphate. Sedoheptulose 1,7-bisphosphate <=> Glycerone phosphate + D-Erythrose 4-phosphate (R01829, EC 4.1.2.13). Catalysed by fructose-bisphosphate aldolase, class II: Syncc9605_1857.
Step 9: From the product of step 7: D-Erythrose 4-phosphate + D-Fructose 6-phosphate <=> Sedoheptulose 7-phosphate + D-Glyceraldehyde 3-phosphate. Sedoheptulose 7-phosphate + D-Glyceraldehyde 3-phosphate <=> D-Erythrose 4-phosphate + D-Fructose 6-phosphate (R08575, EC 2.2.1.2). Catalysed by transaldolase: Syncc9605_0705.
Step 10: From the product of step 8: Sedoheptulose 1,7-bisphosphate <=> Sedoheptulose 7-phosphate. Sedoheptulose 1,7-bisphosphate + H2O <=> Sedoheptulose 7-phosphate + Orthophosphate (R01845, EC 3.1.3.11, 3.1.3.37). Catalysed by fructose-1,6-bisphosphatase II / sedoheptulose-1,7-bisphosphatase: Syncc9605_1253.
Step 11: Sedoheptulose 7-phosphate + D-Glyceraldehyde 3-phosphate <=> D-Ribose 5-phosphate + D-Xylulose 5-phosphate (R01641, EC 2.2.1.1). Catalysed by transketolase: Syncc9605_0124.
Step 12: D-Ribose 5-phosphate <=> D-Ribulose 5-phosphate (R01056, EC 5.3.1.6). Catalysed by ribose 5-phosphate isomerase A: Syncc9605_2071.
Step 13: From the product of step 11: D-Xylulose 5-phosphate <=> D-Ribulose 5-phosphate. D-Ribulose 5-phosphate <=> D-Xylulose 5-phosphate (R01529, EC 5.1.3.1). Catalysed by ribulose-phosphate 3-epimerase: Syncc9605_1252.
Step 14: D-Ribulose 5-phosphate <=> D-Ribulose 1,5-bisphosphate. ATP + D-Ribulose 5-phosphate <=> ADP + D-Ribulose 1,5-bisphosphate (R01523, EC 2.7.1.19). Catalysed by phosphoribulokinase: Syncc9605_1864.

Reaction sequence 2
Step 1: beta-D-Glucose 6-phosphate <=> D-Glucono-1,5-lactone 6-phosphate. beta-D-Glucose 6-phosphate + NADP+ <=> D-Glucono-1,5-lactone 6-phosphate + NADPH + H+ (R02736, EC 1.1.1.363, 1.1.1.49). Catalysed by glucose-6-phosphate 1-dehydrogenase: Syncc9605_1918. Alternatively: beta-D-Glucose 6-phosphate + NAD+ <=> D-Glucono-1,5-lactone 6-phosphate + NADH + H+ (R10907, EC 1.1.1.363). Catalysed by glucose-6-phosphate 1-dehydrogenase: Syncc9605_1918.
Step 2: D-Glucono-1,5-lactone 6-phosphate <=> 6-Phospho-D-gluconate. D-Glucono-1,5-lactone 6-phosphate + H2O <=> 6-Phospho-D-gluconate (R02035, EC 3.1.1.31). Catalysed by 6-phosphogluconolactonase: Syncc9605_1257.
Step 3: 6-Phospho-D-gluconate <=> D-Ribulose 5-phosphate. 6-Phospho-D-gluconate + NADP+ <=> D-Ribulose 5-phosphate + CO2 + NADPH + H+ (R01528, EC 1.1.1.44). Catalysed by 6-phosphogluconate dehydrogenase: Syncc9605_1256. Alternatively: 6-Phospho-D-gluconate + NAD+ <=> D-Ribulose 5-phosphate + CO2 + NADH + H+ (R10221, EC 1.1.1.343). Catalysed by 6-phosphogluconate dehydrogenase: Syncc9605_1256.
Step 4: D-Ribulose 5-phosphate <=> D-Xylulose 5-phosphate. Reaction R01529 (Syncc9605_1252), as in step 13 of reaction sequence 1.
Step 5: From the product of step 3: D-Ribulose 5-phosphate <=> D-Ribose 5-phosphate. Reaction R01056 (Syncc9605_2071), as in step 12 of reaction sequence 1.
Step 6: D-Ribose 5-phosphate + D-Xylulose 5-phosphate <=> Sedoheptulose 7-phosphate + D-Glyceraldehyde 3-phosphate. Reaction R01641 (Syncc9605_0124), as in step 11 of reaction sequence 1.
Step 7: Sedoheptulose 7-phosphate + D-Glyceraldehyde 3-phosphate <=> D-Erythrose 4-phosphate + D-Fructose 6-phosphate. Reaction R08575 (Syncc9605_0705), as in step 9 of reaction sequence 1.
Step 8: D-Erythrose 4-phosphate + D-Xylulose 5-phosphate <=> D-Fructose 6-phosphate + D-Glyceraldehyde 3-phosphate. Reaction R01067 (Syncc9605_0124), as in step 7 of reaction sequence 1.
Step 9: D-Fructose 6-phosphate <=> alpha-D-Glucose 6-phosphate. alpha-D-Glucose 6-phosphate <=> D-Fructose 6-phosphate (R13199, EC 5.3.1.9). Catalysed by glucose-6-phosphate isomerase: Syncc9605_1381.
Step 10: alpha-D-Glucose 6-phosphate <=> beta-D-Glucose 6-phosphate (R02739, EC 5.3.1.9). Catalysed by glucose-6-phosphate isomerase: Syncc9605_1381.

Reaction sequence 3
Step 1: Sulfate <=> Adenylyl sulfate. ATP + Sulfate <=> Diphosphate + Adenylyl sulfate (R00529, EC 2.7.7.4). Catalysed by sulfate adenylyltransferase: Syncc9605_0300.
Step 2: Adenylyl sulfate <=> 3'-Phosphoadenylyl sulfate. ATP + Adenylyl sulfate <=> ADP + 3'-Phosphoadenylyl sulfate (R00509, EC 2.7.1.25). Catalysed by adenylylsulfate kinase: Syncc9605_2420.
Step 3: 3'-Phosphoadenylyl sulfate <=> Sulfite. Thioredoxin + 3'-Phosphoadenylyl sulfate <=> Thioredoxin disulfide + Sulfite + Adenosine 3',5'-bisphosphate (R02021, EC 1.8.4.8). Catalysed by phosphoadenosine phosphosulfate reductase: Syncc9605_2309.
Step 4: Sulfite <=> Hydrogen sulfide. Hydrogen sulfide + 6 Oxidized ferredoxin + 3 H2O <=> Sulfite + 6 Reduced ferredoxin + 6 H+ (R00859, EC 1.8.7.1). Catalysed by sulfite reductase (ferredoxin): Syncc9605_1227.

Reaction sequence 4
Step 1: Nitrate <=> Nitrite. Nitrite + H2O + 2 Oxidized ferredoxin <=> Nitrate + 2 Reduced ferredoxin (R00791, EC 1.7.7.2). Catalysed by ferredoxin-nitrate reductase: Syncc9605_2643.
Step 2: Nitrite <=> Ammonia. Ammonia + 2 H2O + 6 Oxidized ferredoxin <=> Nitrite + 6 Reduced ferredoxin + 6 H+ (R00790, EC 1.7.7.1). Catalysed by ferredoxin-nitrite reductase: Syncc9605_2656.

Further reactions
  Acetyl-CoA <=> Malonyl-CoA. ATP + Acetyl-CoA + HCO3- <=> ADP + Orthophosphate + Malonyl-CoA (R00742, EC 6.4.1.2). Catalysed by acetyl-CoA carboxylase, biotin carboxylase subunit: Syncc9605_2259; acetyl-CoA carboxylase carboxyl transferase subunit alpha: Syncc9605_0730; acetyl-CoA carboxylase carboxyl transferase subunit beta: Syncc9605_1860; acetyl-CoA carboxylase biotin carboxyl carrier protein: Syncc9605_0034.
  Succinate <=> Fumarate. Quinone + Succinate <=> Hydroquinone + Fumarate (R02164, EC 1.3.5.1). Catalysed by succinate dehydrogenase flavoprotein subunit: Syncc9605_2087; succinate dehydrogenase iron-sulfur subunit: Syncc9605_2088; succinate dehydrogenase cytochrome b subunit: Syncc9605_2086.
  Fumarate <=> (S)-Malate. (S)-Malate <=> Fumarate + H2O (R01082, EC 4.2.1.2). Catalysed by fumarate hydratase, class II: Syncc9605_2041.
  Phosphoenolpyruvate <=> Oxaloacetate. Orthophosphate + Oxaloacetate <=> H2O + Phosphoenolpyruvate + CO2 (R00345, EC 4.1.1.31). Catalysed by phosphoenolpyruvate carboxylase: Syncc9605_0396.
  2-Oxoglutarate <=> Isocitrate. Isocitrate + NADP+ <=> 2-Oxoglutarate + CO2 + NADPH + H+ (R00267, EC 1.1.1.42). Catalysed by isocitrate dehydrogenase: Syncc9605_0161.
  Isocitrate <=> cis-Aconitate. Isocitrate <=> cis-Aconitate + H2O (R01900, EC 4.2.1.3). Catalysed by aconitate hydratase 2 / 2-methylisocitrate dehydratase: Syncc9605_2667.
  cis-Aconitate <=> Citrate. Citrate <=> cis-Aconitate + H2O (R01325, EC 4.2.1.3). Catalysed by aconitate hydratase 2 / 2-methylisocitrate dehydratase: Syncc9605_2667.
  Oxaloacetate + Acetyl-CoA <=> Citrate. Citrate + CoA <=> Acetyl-CoA + H2O + Oxaloacetate (R00351, EC 2.3.3.1). Catalysed by citrate synthase: Syncc9605_2413.
  Isocitrate <=> Oxalosuccinate. Isocitrate + NADP+ <=> Oxalosuccinate + NADPH + H+ (R01899, EC 1.1.1.42). Catalysed by isocitrate dehydrogenase: Syncc9605_0161.
  Oxalosuccinate <=> 2-Oxoglutarate. Oxalosuccinate <=> 2-Oxoglutarate + CO2 (R00268, EC 1.1.1.42). Catalysed by isocitrate dehydrogenase: Syncc9605_0161.
  Glycine <=> L-Serine. 5,10-Methylenetetrahydrofolate + Glycine + H2O <=> Tetrahydrofolate + L-Serine (R00945, EC 2.1.2.1). Catalysed by glycine hydroxymethyltransferase: Syncc9605_0253.
  L-Serine <=> Hydroxypyruvate. L-Serine + Glyoxylate <=> Hydroxypyruvate + Glycine (R00588, EC 2.6.1.45). Catalysed by alanine-glyoxylate transaminase / serine-glyoxylate transaminase / serine-pyruvate transaminase: Syncc9605_1207.
  2-Phospho-D-glycerate <=> Phosphoenolpyruvate. 2-Phospho-D-glycerate <=> Phosphoenolpyruvate + H2O (R00658, EC 4.2.1.11). Catalysed by enolase 1/2/3: Syncc9605_2476.
  Acetate <=> Acetyl-CoA. ATP + Acetate + CoA <=> AMP + Diphosphate + Acetyl-CoA (R00235, EC 6.2.1.1). Catalysed by acetyl-CoA synthetase: Syncc9605_1139.
  10-Formyltetrahydrofolate <=> 5,10-Methenyltetrahydrofolate. 5,10-Methenyltetrahydrofolate + H2O <=> 10-Formyltetrahydrofolate + H+ (R01655, EC 3.5.4.9). Catalysed by methylenetetrahydrofolate dehydrogenase (NADP+) / methenyltetrahydrofolate cyclohydrolase: Syncc9605_1928.
  5,10-Methenyltetrahydrofolate <=> 5,10-Methylenetetrahydrofolate. 5,10-Methylenetetrahydrofolate + NADP+ <=> 5,10-Methenyltetrahydrofolate + NADPH (R01220, EC 1.5.1.5). Catalysed by methylenetetrahydrofolate dehydrogenase (NADP+) / methenyltetrahydrofolate cyclohydrolase: Syncc9605_1928.
  5,10-Methylenetetrahydrofolate <=> 5-Methyltetrahydrofolate. 5-Methyltetrahydrofolate + NAD+ <=> 5,10-Methylenetetrahydrofolate + NADH + H+ (R07168, EC 1.5.1.54). Catalysed by methylenetetrahydrofolate reductase (NADH): Syncc9605_2405.
  Phosphoenolpyruvate <=> (2R)-O-Phospho-3-sulfolactate. (2R)-O-Phospho-3-sulfolactate <=> Sulfite + Phosphoenolpyruvate (R07476, EC 4.4.1.19). Catalysed by phosphosulfolactate synthase: Syncc9605_1170.
  (2R)-O-Phospho-3-sulfolactate <=> (2R)-3-Sulfolactate. (2R)-O-Phospho-3-sulfolactate + H2O <=> (2R)-3-Sulfolactate + Orthophosphate (R05789, EC 3.1.3.71). Catalysed by 2-phosphosulfolactate phosphatase: Syncc9605_1133.
  L-Aspartate <=> 4-Phospho-L-aspartate. ATP + L-Aspartate <=> ADP + 4-Phospho-L-aspartate (R00480, EC 2.7.2.4). Catalysed by aspartate kinase: Syncc9605_0071.
  4-Phospho-L-aspartate <=> L-Aspartate 4-semialdehyde. L-Aspartate 4-semialdehyde + Orthophosphate + NADP+ <=> 4-Phospho-L-aspartate + NADPH + H+ (R02291, EC 1.2.1.11). Catalysed by aspartate-semialdehyde dehydrogenase: Syncc9605_0067.
  2-Dehydro-3-deoxy-6-phospho-D-gluconate <=> Pyruvate + D-Glyceraldehyde 3-phosphate. 2-Dehydro-3-deoxy-6-phospho-D-gluconate <=> D-Glyceraldehyde 3-phosphate + Pyruvate (R05605, EC 4.1.2.14). Catalysed by 2-dehydro-3-deoxyphosphogluconate aldolase / (4S)-4-hydroxy-2-oxoglutarate aldolase: Syncc9605_0302.
  (Z)-But-2-ene-1,2,3-tricarboxylate <=> (2S,3R)-3-Hydroxybutane-1,2,3-tricarboxylate. (2S,3R)-3-Hydroxybutane-1,2,3-tricarboxylate <=> (Z)-But-2-ene-1,2,3-tricarboxylate + H2O (R04425, EC 4.2.1.99). Catalysed by aconitate hydratase 2 / 2-methylisocitrate dehydratase: Syncc9605_2667.
  (S)-Malate <=> Oxaloacetate. (S)-Malate + Quinone <=> Oxaloacetate + Hydroquinone (R00361, EC 1.1.5.4). Catalysed by malate dehydrogenase (quinone): Syncc9605_0797.
  Acetaldehyde <=> Acetate. Acetaldehyde + NAD+ + H2O <=> Acetate + NADH + H+ (R00710, EC 1.2.1.3). Catalysed by aldehyde dehydrogenase (NAD+): Syncc9605_0497.
  Glycolate <=> Glyoxylate. Glycolate + Oxygen <=> Glyoxylate + Hydrogen peroxide (R00475, EC 1.1.3.15). Catalysed by glycolate dehydrogenase FAD-linked subunit: Syncc9605_0660; glycolate dehydrogenase FAD-binding subunit: Syncc9605_0157; glycolate dehydrogenase iron-sulfur subunit: Syncc9605_0159.
  Glycolate <=> Glyoxylate. Glycolate + Acceptor <=> Glyoxylate + Reduced acceptor (R00476, EC 1.1.99.14). Catalysed by glycolate dehydrogenase FAD-linked subunit: Syncc9605_0660; glycolate dehydrogenase FAD-binding subunit: Syncc9605_0157; glycolate dehydrogenase iron-sulfur subunit: Syncc9605_0159.
  Pyruvate <=> Phosphoenolpyruvate. ATP + Pyruvate <=> ADP + Phosphoenolpyruvate (R00200, EC 2.7.1.40). Catalysed by pyruvate kinase: Syncc9605_1436.
  Pyruvate <=> Acetyl-CoA. Pyruvate + CoA + NAD+ <=> Acetyl-CoA + CO2 + NADH + H+ (R00209, EC 1.2.1.104). Catalysed by pyruvate dehydrogenase E1 component subunit alpha: Syncc9605_0880; pyruvate dehydrogenase E1 component subunit beta: Syncc9605_1190; dihydrolipoyl dehydrogenase: Syncc9605_0869; pyruvate dehydrogenase E2 component (dihydrolipoyllysine-residue acetyltransferase): Syncc9605_2009.
  L-Glutamate <=> L-Glutamine. 2 L-Glutamate + 2 Oxidized ferredoxin <=> L-Glutamine + 2-Oxoglutarate + 2 Reduced ferredoxin + 2 H+ (R00021, EC 1.4.7.1). Catalysed by glutamate synthase (ferredoxin): Syncc9605_0326.
  2-Oxoglutarate <=> Succinyl-CoA. 2-Oxoglutarate + CoA + NAD+ <=> Succinyl-CoA + CO2 + NADH + H+ (R08549, EC 1.2.1.105). Catalysed by dihydrolipoyl dehydrogenase: Syncc9605_0869.
  L-Glutamate <=> L-Glutamyl-tRNA(Glu). tRNA(Glu) + L-Glutamate + ATP <=> L-Glutamyl-tRNA(Glu) + Diphosphate + AMP (R05578, EC 6.1.1.17). Catalysed by glutamyl-tRNA synthetase: Syncc9605_0641, Syncc9605_2091.
  L-Glutamyl-tRNA(Glu) <=> (S)-4-Amino-5-oxopentanoate. L-Glutamyl-tRNA(Glu) + NADPH + H+ <=> (S)-4-Amino-5-oxopentanoate + tRNA(Glu) + NADP+ (R04109, EC 1.2.1.70). Catalysed by glutamyl-tRNA reductase: Syncc9605_1254.
  (S)-4-Amino-5-oxopentanoate <=> 5-Aminolevulinate. 5-Aminolevulinate <=> (S)-4-Amino-5-oxopentanoate (R02272, EC 5.4.3.8). Catalysed by glutamate-1-semialdehyde 2,1-aminomutase: Syncc9605_0659.
  5-Aminolevulinate <=> Porphobilinogen. 2 5-Aminolevulinate <=> Porphobilinogen + 2 H2O (R00036, EC 4.2.1.24). Catalysed by porphobilinogen synthase: Syncc9605_0507.
  Porphobilinogen <=> Hydroxymethylbilane. 4 Porphobilinogen + H2O <=> Hydroxymethylbilane + 4 Ammonia (R00084, EC 2.5.1.61). Catalysed by hydroxymethylbilane synthase: Syncc9605_0679.
  Hydroxymethylbilane <=> Uroporphyrinogen III. Hydroxymethylbilane <=> Uroporphyrinogen III + H2O (R03165, EC 4.2.1.75). Catalysed by uroporphyrinogen-III synthase: Syncc9605_2353.
  Uroporphyrinogen III <=> Precorrin 2. 2 S-Adenosyl-L-methionine + Uroporphyrinogen III <=> 2 S-Adenosyl-L-homocysteine + Precorrin 2 (R03194, EC 2.1.1.107). Catalysed by uroporphyrin-III C-methyltransferase: Syncc9605_2654.
  3-Phospho-D-glycerate <=> 3-Phosphonooxypyruvate. 3-Phospho-D-glycerate + NAD+ <=> 3-Phosphonooxypyruvate + NADH + H+ (R01513, EC 1.1.1.95). Catalysed by D-3-phosphoglycerate dehydrogenase / 2-oxoglutarate reductase: Syncc9605_2150.
  Glycerone phosphate <=> Methylglyoxal. Glycerone phosphate <=> Methylglyoxal + Orthophosphate (R01016, EC 4.2.3.3). Catalysed by methylglyoxal synthase: Syncc9605_2517.
  D-Ribose 5-phosphate <=> 5-Phospho-alpha-D-ribose 1-diphosphate. ATP + D-Ribose 5-phosphate <=> AMP + 5-Phospho-alpha-D-ribose 1-diphosphate (R01049, EC 2.7.6.1). Catalysed by ribose-phosphate pyrophosphokinase: Syncc9605_1610.
  L-Serine <=> O-Acetyl-L-serine. L-Serine + Acetyl-CoA <=> O-Acetyl-L-serine + CoA (R00586, EC 2.3.1.30). Catalysed by serine O-acetyltransferase: Syncc9605_0082.
  Hydrogen sulfide + O-Acetyl-L-serine <=> Acetate + L-Cysteine. O-Acetyl-L-serine + Hydrogen sulfide <=> L-Cysteine + Acetate (R00897, EC 2.5.1.47). Catalysed by cysteine synthase: Syncc9605_1996, Syncc9605_2365.
  L-Serine <=> 5,10-Methylenetetrahydromethanopterin. L-Serine + 5,6,7,8-Tetrahydromethanopterin <=> 5,10-Methylenetetrahydromethanopterin + Glycine + H2O (R09099, EC 2.1.2.1). Catalysed by glycine hydroxymethyltransferase: Syncc9605_0253.
  2-Phospho-D-glycerate <=> 3-Phospho-D-glycerate (R01518, EC 5.4.2.12). Catalysed by 2,3-bisphosphoglycerate-independent phosphoglycerate mutase: Syncc9605_2164.
  alpha-D-Glucose 6-phosphate <=> beta-D-Fructose 6-phosphate (R02740, EC 5.3.1.9). Catalysed by glucose-6-phosphate isomerase: Syncc9605_1381.
  4-Hydroxybenzoate <=> Phenol. 4-Hydroxybenzoate <=> Phenol + CO2 (R01238, EC 4.1.1.61). Catalysed by flavin prenyltransferase: Syncc9605_1313.
  L-Aspartate 4-semialdehyde <=> (2S,4S)-4-Hydroxy-2,3,4,5-tetrahydrodipicolinate. L-Aspartate 4-semialdehyde + Pyruvate <=> (2S,4S)-4-Hydroxy-2,3,4,5-tetrahydrodipicolinate + H2O (R10147, EC 4.3.3.7). Catalysed by 4-hydroxy-tetrahydrodipicolinate synthase: Syncc9605_0068.
  Urea <=> HCO3- + Ammonia. Urea + 2 H2O <=> HCO3- + 2 Ammonia (R13420, EC 3.5.1.5). Catalysed by urease subunit alpha: Syncc9605_2627; urease subunit beta: Syncc9605_2626; urease subunit gamma: Syncc9605_2625.
  Ammonia <=> L-Glutamine. ATP + L-Glutamate + Ammonia <=> ADP + Orthophosphate + L-Glutamine (R00253, EC 6.3.1.2). Catalysed by glutamine synthetase: Syncc9605_1205.
  Sulfate <=> Adenylyl sulfate. ADP + Sulfate <=> Orthophosphate + Adenylyl sulfate (R00530, EC 2.7.7.5). Catalysed by sulfate adenylyltransferase (ADP) / ATP adenylyltransferase: Syncc9605_1349.
  3'-Phosphoadenylyl sulfate <=> Adenylyl sulfate. 3'-Phosphoadenylyl sulfate + H2O <=> Adenylyl sulfate + Orthophosphate (R00508, EC 3.1.3.7). Catalysed by 3'(2'), 5'-bisphosphate nucleotidase: Syncc9605_0569.
  O-Succinyl-L-homoserine + Hydrogen sulfide <=> L-Homocysteine + Succinate (R01288, EC 2.5.1.48). Catalysed by cystathionine gamma-synthase: Syncc9605_1995.
  UDP-glucose <=> UDP-glucuronate. UDP-glucose + H2O + 2 NAD+ <=> UDP-glucuronate + 2 NADH + 2 H+ (R00286, EC 1.1.1.22). Catalysed by UDPglucose 6-dehydrogenase: Syncc9605_0190.
  D-Fructose 1-phosphate <=> Glycerone phosphate. D-Fructose 1-phosphate <=> Glycerone phosphate + D-Glyceraldehyde (R02568, EC 4.1.2.13). Catalysed by fructose-bisphosphate aldolase, class II: Syncc9605_1857.
  beta-D-Glucose <=> beta-D-Glucose 6-phosphate. ATP + beta-D-Glucose <=> ADP + beta-D-Glucose 6-phosphate (R01600, EC 2.7.1.2). Catalysed by glucokinase: Syncc9605_1032; glucokinase: Syncc9605_1025.
  alpha-D-Glucose <=> alpha-D-Glucose 6-phosphate. ATP + alpha-D-Glucose <=> ADP + alpha-D-Glucose 6-phosphate (R01786, EC 2.7.1.2). Catalysed by glucokinase: Syncc9605_1032; glucokinase: Syncc9605_1025.
  D-Glucose 1-phosphate <=> alpha-D-Glucose 6-phosphate (R00959, EC 5.4.2.2). Catalysed by phosphoglucomutase: Syncc9605_2297.
  Benzoyl phosphate <=> Benzoate. Benzoyl phosphate + H2O <=> Benzoate + Orthophosphate (R01421, EC 3.6.1.7). Catalysed by acylphosphatase: Syncc9605_1921.
  Cholesterol <=> Cholest-4-en-3-one. Cholesterol + Oxygen <=> Cholest-4-en-3-one + Hydrogen peroxide (R01459, EC 1.1.3.6). Catalysed by cholesterol oxidase: Syncc9605_0826.
  Pyridoxine <=> Pyridoxal. Pyridoxine + NADP+ <=> Pyridoxal + NADPH + H+ (R01708, EC 1.1.1.65). Catalysed by pyridoxine 4-dehydrogenase: Syncc9605_0412.
  Pyridoxamine <=> Pyridoxal. Pyridoxamine + H2O + Oxygen <=> Pyridoxal + Ammonia + Hydrogen peroxide (R01710, EC 1.4.3.5). Catalysed by pyridoxamine 5'-phosphate oxidase: Syncc9605_1765.
  Pyridoxine <=> Pyridoxal. Pyridoxine + Oxygen <=> Pyridoxal + Hydrogen peroxide (R01711, EC 1.4.3.5). Catalysed by pyridoxamine 5'-phosphate oxidase: Syncc9605_1765.
  L-Homoserine <=> O-Phospho-L-homoserine. ATP + L-Homoserine <=> ADP + O-Phospho-L-homoserine (R01771, EC 2.7.1.39). Catalysed by homoserine kinase: Syncc9605_1031.
  O-Phospho-L-homoserine <=> L-Threonine. O-Phospho-L-homoserine + H2O <=> L-Threonine + Orthophosphate (R01466, EC 4.2.3.1). Catalysed by threonine synthase: Syncc9605_2695.
  L-Homoserine <=> L-Aspartate 4-semialdehyde. L-Homoserine + NAD+ <=> L-Aspartate 4-semialdehyde + NADH + H+ (R01773, EC 1.1.1.3). Catalysed by homoserine dehydrogenase: Syncc9605_1957.
  L-Homoserine <=> L-Aspartate 4-semialdehyde. L-Homoserine + NADP+ <=> L-Aspartate 4-semialdehyde + NADPH + H+ (R01775, EC 1.1.1.3). Catalysed by homoserine dehydrogenase: Syncc9605_1957.
  L-Homoserine <=> O-Succinyl-L-homoserine. Succinyl-CoA + L-Homoserine <=> CoA + O-Succinyl-L-homoserine (R01777, EC 2.3.1.46). Catalysed by homoserine O-succinyltransferase/O-acetyltransferase: Syncc9605_1800.
  LL-2,6-Diaminoheptanedioate <=> meso-2,6-Diaminoheptanedioate (R02735, EC 5.1.1.7). Catalysed by diaminopimelate epimerase: Syncc9605_1371.
  meso-2,6-Diaminoheptanedioate <=> L-Lysine. meso-2,6-Diaminoheptanedioate <=> L-Lysine + CO2 (R00451, EC 4.1.1.20). Catalysed by diaminopimelate decarboxylase: Syncc9605_1629, Syncc9605_2505.
  2-Carboxy-2,5-dihydro-5-oxofuran-2-acetate <=> 2-Oxo-2,3-dihydrofuran-5-acetate. 2-Carboxy-2,5-dihydro-5-oxofuran-2-acetate <=> 2-Oxo-2,3-dihydrofuran-5-acetate + CO2 (R03470, EC 4.1.1.44). Catalysed by 4-carboxymuconolactone decarboxylase: Syncc9605_0521.
  2,3,4,5-Tetrahydrodipicolinate <=> (2S,4S)-4-Hydroxy-2,3,4,5-tetrahydrodipicolinate. 2,3,4,5-Tetrahydrodipicolinate + NAD+ + H2O <=> (2S,4S)-4-Hydroxy-2,3,4,5-tetrahydrodipicolinate + NADH + H+ (R04198, EC 1.17.1.8). Catalysed by 4-hydroxy-tetrahydrodipicolinate reductase: Syncc9605_1829.
  2,3,4,5-Tetrahydrodipicolinate <=> (2S,4S)-4-Hydroxy-2,3,4,5-tetrahydrodipicolinate. 2,3,4,5-Tetrahydrodipicolinate + NADP+ + H2O <=> (2S,4S)-4-Hydroxy-2,3,4,5-tetrahydrodipicolinate + NADPH + H+ (R04199, EC 1.17.1.8). Catalysed by 4-hydroxy-tetrahydrodipicolinate reductase: Syncc9605_1829.
  Protoanemonin <=> cis-Acetylacrylate. Protoanemonin + H2O <=> cis-Acetylacrylate (R05510, EC 3.1.1.45). Catalysed by carboxymethylenebutenolidase: Syncc9605_0084.
  N-Succinyl-LL-2,6-diaminoheptanedioate <=> N-Succinyl-2-L-amino-6-oxoheptanedioate. N-Succinyl-LL-2,6-diaminoheptanedioate + 2-Oxoglutarate <=> N-Succinyl-2-L-amino-6-oxoheptanedioate + L-Glutamate (R04475, EC 2.6.1.17). Catalysed by acetylornithine/N-succinyldiaminopimelate aminotransferase: Syncc9605_0858.
  cis-4-Carboxymethylenebut-2-en-4-olide <=> 2-Maleylacetate. cis-4-Carboxymethylenebut-2-en-4-olide + H2O <=> 2-Maleylacetate (R03893, EC 3.1.1.45). Catalysed by carboxymethylenebutenolidase: Syncc9605_0084.
  Chloroacetaldehyde <=> Chloroacetic acid. Chloroacetaldehyde + NAD+ + H2O <=> Chloroacetic acid + NADH + H+ (R05286, EC 1.2.1.3). Catalysed by aldehyde dehydrogenase (NAD+): Syncc9605_0497.
  trans-3-Chloroallyl aldehyde <=> trans-3-Chloroacrylic acid. trans-3-Chloroallyl aldehyde + H2O <=> trans-3-Chloroacrylic acid + 2 H+ (R05237, EC 1.2.1.3). Catalysed by aldehyde dehydrogenase (NAD+): Syncc9605_0497.
  cis-3-Chloroallyl aldehyde <=> cis-3-Chloroacrylic acid. cis-3-Chloroallyl aldehyde + H2O <=> cis-3-Chloroacrylic acid + 2 H+ (R05238, EC 1.2.1.3). Catalysed by aldehyde dehydrogenase (NAD+): Syncc9605_0497.
  cis-2-Chloro-4-carboxymethylenebut-2-en-1,4-olide <=> 2-Chloromaleylacetate. cis-2-Chloro-4-carboxymethylenebut-2-en-1,4-olide + H2O <=> 2-Chloromaleylacetate (R05511, EC 3.1.1.45). Catalysed by carboxymethylenebutenolidase: Syncc9605_0084.
  trans-4-Carboxymethylenebut-2-en-4-olide <=> 2-Maleylacetate. trans-4-Carboxymethylenebut-2-en-4-olide + H2O <=> 2-Maleylacetate (R06838, EC 3.1.1.45). Catalysed by carboxymethylenebutenolidase: Syncc9605_0084.
  2,5-Dichloro-carboxymethylenebut-2-en-4-olide <=> 2,5-Dichloro-4-oxohex-2-enedioate. 2,5-Dichloro-carboxymethylenebut-2-en-4-olide + H2O <=> 2,5-Dichloro-4-oxohex-2-enedioate (R06835, EC 3.1.1.45). Catalysed by carboxymethylenebutenolidase: Syncc9605_0084.
  Phenylacetonitrile <=> Phenylacetic acid. Phenylacetonitrile + 2 H2O <=> Phenylacetic acid + Ammonia (R07855, EC 3.5.5.1). Catalysed by nitrilase: Syncc9605_1108.
  Benzonitrile <=> Benzoate. Benzonitrile + 2 H2O <=> Benzoate + Ammonia (R05591, EC 3.5.5.1). Catalysed by nitrilase: Syncc9605_1108.
  5-Fluoromuconolactone <=> 2-Maleylacetate. 5-Fluoromuconolactone + H2O <=> 2-Maleylacetate + Hydrofluoric acid (R08120, EC 3.1.1.45). Catalysed by carboxymethylenebutenolidase: Syncc9605_0084.
  4-Fluoromuconolactone <=> 2-Maleylacetate. 4-Fluoromuconolactone + H2O <=> 2-Maleylacetate + Hydrofluoric acid (R08121, EC 3.1.1.45). Catalysed by carboxymethylenebutenolidase: Syncc9605_0084.
  2,3,5-Trichlorodienelactone <=> 2,3,5-Trichloromaleylacetate. 2,3,5-Trichlorodienelactone + H2O <=> 2,3,5-Trichloromaleylacetate (R09136, EC 3.1.1.45). Catalysed by carboxymethylenebutenolidase: Syncc9605_0084.
  3-Chloro-2-methyldienelactone <=> 3-Chloro-2-methylmaleylacetate. 3-Chloro-2-methyldienelactone + H2O <=> 3-Chloro-2-methylmaleylacetate (R09220, EC 3.1.1.45). Catalysed by carboxymethylenebutenolidase: Syncc9605_0084.
  2-Chloro-5-methyl-cis-dienelactone <=> 2-Chloro-5-methylmaleylacetate. 2-Chloro-5-methyl-cis-dienelactone + H2O <=> 2-Chloro-5-methylmaleylacetate (R09222, EC 3.1.1.45). Catalysed by carboxymethylenebutenolidase: Syncc9605_0084.

The pathway described above: Microbial metabolism in diverse environments - Synechococcus sp. CC9605
KEGG pathway syd01120
Class: Pathway map

Modules complete in this genome
  Pentose phosphate pathway (Pentose phosphate cycle) (M00004)
  Pentose phosphate pathway, oxidative phase, glucose-6P => ribulose-5P (M00006)
  Pentose phosphate pathway, non-oxidative phase, fructose-6P => ribose-5P (M00007)
  Assimilatory sulfate reduction, sulfate => H2S (M00176)
  Assimilatory nitrate reduction, nitrate => ammonia (M00531)
  Reductive pentose phosphate cycle (Calvin cycle) (M00165)
